De Novo Triacylglycerol Biosynthesis TG(20:0/22:5(7Z,10Z,13Z,16Z,19Z)/18:4(6Z,9Z,12Z,15Z)) (SMP0019450, PW020325)

Organism: Homo sapiens
Category: Metabolite Pathway / Metabolic

Reactions and transport
1. NADH + Dihydroxyacetone phosphate + Hydrogen Ion => NAD + Glycerol 3-phosphate; catalyst: Glycerol-3-phosphate dehydrogenase [NAD(+)], cytoplasmic (GPD1)
2. Eicosanoyl-CoA + Glycerol 3-phosphate => Coenzyme A + LPA(20:0/0:0); catalyst: Glycerol-3-phosphate acyltransferase 1, mitochondrial (GPAM)
3. Clupanodonoyl-CoA + LPA(20:0/0:0) => Coenzyme A + PA(20:0/22:5(7Z,10Z,13Z,16Z,19Z)); catalyst: 1-acyl-sn-glycerol-3-phosphate acyltransferase alpha (AGPAT1)
4. Water + PA(20:0/22:5(7Z,10Z,13Z,16Z,19Z)) => DG(20:0/22:5(7Z,10Z,13Z,16Z,19Z)/0:0) + Phosphate; catalyst: Phosphatidate phosphatase LPIN1 (LPIN1)
5. DG(20:0/22:5(7Z,10Z,13Z,16Z,19Z)/0:0) + Stearidonoyl-CoA => Coenzyme A + TG(20:0/22:5(7Z,10Z,13Z,16Z,19Z)/18:4(6Z,9Z,12Z,15Z)); catalyst: Diacylglycerol O-acyltransferase 1 (DGAT1)

Linked pathways
Glycolysis via Dihydroxyacetone phosphate

Proteins
Glycerol-3-phosphate acyltransferase 1, mitochondrial (GPAM, Q9HCL2); Glycerol-3-phosphate dehydrogenase [NAD(+)], cytoplasmic (GPD1, P21695); 1-acyl-sn-glycerol-3-phosphate acyltransferase alpha (AGPAT1, Q99943); Diacylglycerol O-acyltransferase 1 (DGAT1, O75907); Phosphatidate phosphatase LPIN1 (LPIN1, Q14693)

Metabolites
Clupanodonoyl-CoA; Coenzyme A; DG(20:0/22:5(7Z,10Z,13Z,16Z,19Z)/0:0); Dihydroxyacetone phosphate; Eicosanoyl-CoA; Glycerol 3-phosphate; Hydrogen Ion; LPA(20:0/0:0); NAD; NADH; PA(20:0/22:5(7Z,10Z,13Z,16Z,19Z)); Phosphate; Stearidonoyl-CoA; TG(20:0/22:5(7Z,10Z,13Z,16Z,19Z)/18:4(6Z,9Z,12Z,15Z)); Water

Summary
A triglyceride (TG, triacylglycerol, TAG, or triacylglyceride) is an ester derived from glycerol and three fatty acids. Triglycerides are the main constituents of body fat in humans and other animals, as well as vegetable fat. They are also present in the blood to enable the bidirectional transference of adipose fat and blood glucose from the liver, and are a major component of human skin oils. (Wikipedia) De novo biosynthesis of triglycerides is also known as the phosphatidic acid pathway, and it is mainly associated with the liver and adipose tissue. All membrane-localized enzymes are coloured dark green in the image. First, dihydroxyacetone phosphate (or glycerone phosphate) from glycolysis is used by the cytosolic enzyme glycerol-3-phosphate dehydrogenase [NAD(+)] to synthesize sn-glycerol 3-phosphate. Second, the mitochondrial outer membrane enzyme glycerol-3-phosphate acyltransferase esterifies an acyl-group to the sn-1 position of sn-glycerol 3-phosphate to form 1-acyl-sn-glycerol 3-phosphate (lysophosphatidic acid or LPA). The next three steps are localized to the endoplasmic reticulum membrane. The enzyme 1-acyl-sn-glycerol-3-phosphate acyltransferase converts LPA into phosphatidic acid (1,2-diacyl-sn-glycerol 3-phosphate) by esterifying an acyl-group to the sn-2 position of the glycerol backbone. Next, magnesium-dependent phosphatidate phosphatase catalyzes the conversion of phosphatidic acid into diacylglycerol. Last, the enzyme diacylglycerol O-acyltransferase synthesizes triacylglycerol from diacylglycerol and a fatty acyl-CoA.

References
PMID 18238778, PMID 21873652, PMID 16214399, PMID 8944226, PMID 24549054, PMID 7772607, PMID 14702039, PMID 17974005